Pyruvate metabolism in Helicobacter pylori HLJHP253
Subsystem of AGORA2 Helicobacter pylori HLJHP253, a genome-scale metabolic model of Helicobacter pylori HLJHP253, version 2.01. It holds 10 reactions and 18 genes.
Reactions are grouped by the subsystem they have in other AGORA2 strains.

- Acetyl-CoA + Carboxybiotin-carboxyl-carrier protein -> Holocarboxylase (biotin covalent bound to Lys residue of apoC) + Malonyl-CoA in the cytoplasm. Acetyl-CoA:carbon-dioxide ligase (ADP-forming) (EC 6.4.1.2), encoded by B444_RS0102895 and B444_RS0100935. MetaNetX MNXR48676.
- Acetate + ATP <-> Acetyl phosphate + ADP in the cytoplasm. acetate kinase (EC 2.7.2.1), encoded by B444_RS0101190 or WP_017283580.1. MetaNetX MNXR390.
- Acetyl-CoA + phosphate <-> Acetyl phosphate + CoA in the cytoplasm. phosphotransacetylase (EC 2.3.1.8), encoded by B444_RS0101185 or WP_025447785.1. MetaNetX MNXR4502.
- Acyl coenzyme A + H2O <-> R total + CoA + 2 H+ in the cytoplasm. Acyl-CoA hydrolase, encoded by B444_RS0101260.
- (R)-Acetoin <-> (S)-Acetoin in the cytoplasm. (R)-Acetoin racemase, encoded by B444_RS0106145 or WP_017284307.1.
- NAD+ + (S)-2-Hydroxyglutarate <-> 2-Oxoglutarate + H+ + NADH in the cytoplasm. (S)-alpha-hydroxyglutarate dehydrogenase, encoded by B444_RS0105100 or WP_000285138.1.
- D-Glyceraldehyde + H+ + NADH <-> Glycerol + NAD+ in the cytoplasm. alcohol dehydrogenase (glycerol) (EC 1.1.1.1), encoded by B444_RS0107685. MetaNetX MNXR68334.
- H2O + (R)-S-lactoylglutathionate(1-) -> Reduced glutathione + H+ + D-lactate in the cytoplasm. Hydroxyacylglutathione Hydrolase (EC 3.1.2.6), encoded by B444_RS0101635. Rhea 25248; KEGG R01736; MetaNetX MNXR100353.
- Acetyl-CoA + CO2 + Reduced ferredoxin <-> CoA + Oxidized ferredoxin + H+ + Pyruvate in the cytoplasm. Pyruvate-flavodoxin oxidoreductase (EC 1.2.7.-) (EC 1.2.7.1), encoded by B444_RS0107645 or B444_RS0107630 or B444_RS0107635 or B444_RS0107640. MetaNetX MNXR84837.
- 2-Oxobutanoate + H+ + Pyruvate -> (S)-2-Aceto-2-hydroxybutanoate + CO2 in the cytoplasm. 2-aceto-2-hydroxybutanoate synthase (EC 2.2.1.6), encoded by WP_017283779.1. MetaNetX MNXR76182.

Genes: B444_RS0102895, B444_RS0100935, WP_017283779.1, B444_RS0101190, WP_017283580.1, B444_RS0101260, B444_RS0106145, WP_017284307.1, B444_RS0105100, WP_000285138.1, B444_RS0107685, B444_RS0101635, B444_RS0107645, B444_RS0107630, B444_RS0107635, B444_RS0107640, B444_RS0101185, WP_025447785.1